Oxidative Phosphorylation in an organism or community that the file does not name
Subsystem of SRR9220542.asm1 (Gibbons-Lab/2021_microbiome_course_data), a genome-scale metabolic model of an organism or community that the file does not name. It holds 60 reactions and 118 genes.
The model file names no subsystems; reactions are grouped by the subsystem or pathway that their identifiers have in BiGG, VMH, KEGG or MetaCyc, so a group may be only a fragment of its pathway.

1. ATP synthase (four protons for one ATP) (periplasm), EC 3.6.3.14
   ADP [cytosol] + 4 H+ [periplasm] + Phosphate [cytosol] <=> ATP [cytosol] + H2O [cytosol] + 3 H+ [cytosol]
   Genes: (k141_24_10 and k141_24_11 and k141_24_12 and k141_24_13 and k141_24_14 and k141_24_15 and k141_24_16 and k141_24_9) or (k141_24_10 and k141_24_11 and k141_24_12 and k141_24_13 and k141_24_14 and k141_24_15 and k141_24_16 and k141_24_8 and k141_24_9)

2. Calcium transport via ABC system, EC 3.6.3.8
   ATP [cytosol] + Calcium [extracellular space] + H2O [cytosol] => ADP [cytosol] + Calcium [cytosol] + H+ [cytosol] + Phosphate [cytosol]
   Genes: k141_210_9

3. CYO1b
   2 Ferrocytochrome c C42H53FeN8O6S2 + 0.5 O2 => 2 Ferricytochrome c C42H52FeN8O6S2 + H2O  (cytosol)
   Genes: k141_181_13 and k141_181_14

4. Cytochrome oxidase bd (ubiquinol-8: 2 protons)
   2 H+ [cytosol] + 0.5 O2 [cytosol] + Ubiquinol-8 [cytosol] => H2O [cytosol] + 2 H+ [extracellular space] + Ubiquinone-8 [cytosol]
   Genes: k141_148_142 or (k141_148_142 and k141_255_15) or (k141_148_142 and k141_148_143 and k141_181_12 and k141_181_13 and k141_181_14 and k141_181_15 and k141_181_16) or (k141_148_142 and k141_181_12 and k141_181_13 and k141_181_14 and k141_181_15 and k141_181_16 and k141_214_9)

5. Cytochrome oxidase bd (ubiquinol-8: 2 protons) (periplasm)
   2 H+ [cytosol] + 0.5 O2 [cytosol] + Ubiquinol-8 [cytosol] => H2O [cytosol] + 2 H+ [periplasm] + Ubiquinone-8 [cytosol]
   Genes: (k141_148_142 and k141_148_143) or (k141_214_8 and k141_214_9) or (k141_148_141 and k141_148_142 and k141_148_143)

6. Cytochrome oxidase bo3 (ubiquinol-8: 4 protons) (periplasm)
   4 H+ [cytosol] + 0.5 O2 [cytosol] + Ubiquinol-8 [cytosol] => H2O [cytosol] + 4 H+ [periplasm] + Ubiquinone-8 [cytosol]
   Genes: k141_181_12 and k141_181_13 and k141_181_14 and k141_181_15

7. Cytochrome c oxidase aa3  2 protons1 electron    periplasm
   2 Ferrocytochrome c C42H53FeN8O6S2 [cytosol] + 2 H+ [cytosol] + 0.5 O2 [cytosol] => 2 Ferricytochrome c C42H52FeN8O6S2 [cytosol] + H2O [cytosol] + 2 H+ [periplasm]
   Genes: k141_181_13 and k141_181_14

8. Formate dehydrogenase (quinone-8) (periplasm)
   Formate [periplasm] + 2 H+ [cytosol] + Ubiquinone-8 [cytosol] => CO2 [periplasm] + H+ [periplasm] + Ubiquinol-8 [cytosol]
   Genes: (k141_299_10 and k141_299_11) or (k141_232_4 and k141_232_5 and k141_232_6) or (k141_232_4 and k141_299_10 and k141_299_11) or (k141_299_10 and k141_299_11 and k141_299_9)

9. Formate dehydrogenase (quinone-8) (periplasm), EC 1.2.2.1
   Formate [periplasm] + 2 H+ [cytosol] + Ubiquinone-8 [cytosol] => CO2 [cytosol] + H+ [periplasm] + Ubiquinol-8 [cytosol]
   Genes: (k141_232_4 and k141_232_5 and k141_232_6) or (k141_299_10 and k141_299_11 and k141_299_9)

10. Glycerol-3-phosphate dehydrogenase (ubiquinone-8)
   Glycerol 3-phosphate + Ubiquinone-8 => Dihydroxyacetone phosphate + Ubiquinol-8  (cytosol)
   Genes: k141_198_83 or (k141_103_56 and k141_103_57) or (k141_103_55 and k141_103_56 and k141_103_57)

11. Glucose dehydrogenase (ubiquinone-8 as acceptor) (periplasm)
   D-Glucose [periplasm] + H2O [periplasm] + Ubiquinone-8 [cytosol] => D-Gluconate [periplasm] + H+ [periplasm] + Ubiquinol-8 [cytosol]
   Genes: k141_148_40 or k141_272_13

12. Hydrogenase (ubiquinone-8: 2 protons) (periplasm)
   Hydrogen [cytosol] + 2 H+ [cytosol] + Ubiquinone-8 [cytosol] => 2 H+ [periplasm] + Ubiquinol-8 [cytosol]
   Genes: (k141_196_12 and k141_196_9) or (k141_214_14 and k141_214_15) or (k141_214_13 and k141_214_14 and k141_214_15) or (k141_196_10 and k141_196_11 and k141_196_12 and k141_196_9) or (k141_133_59 and k141_133_60 and k141_133_61 and k141_133_62 and k141_133_63 and k141_133_64) or (k141_133_59 and k141_133_60 and k141_133_62 and k141_133_63 and k141_133_64 and k141_211_30)

13. D-lactate dehydrogenase
   D-Lactate + Ubiquinone-8 => Pyruvate + Ubiquinol-8  (cytosol)
   Genes: k141_68_18 or (k141_31_3 and k141_31_4 and k141_31_5)

14. Pyruvate oxidase
   H2O + Pyruvate + Ubiquinone-8 => Acetate + CO2 + Ubiquinol-8  (cytosol)
   Genes: k141_148_5

15. L-Lactate dehydrogenase (ubiquinone), EC 1.1.2.3
   L-Lactate + Ubiquinone-8 => Pyruvate + Ubiquinol-8  (cytosol)
   Genes: k141_283_58 or (k141_291_5 and k141_291_6 and k141_291_7)

16. NADH dehydrogenase (ubiquinone-8 & 3 protons) (periplasm), EC 1.6.5.3
   4 H+ [cytosol] + Nicotinamide adenine dinucleotide - reduced [cytosol] + Ubiquinone-8 [cytosol] => 3 H+ [periplasm] + Nicotinamide adenine dinucleotide [cytosol] + Ubiquinol-8 [cytosol]
   Genes: (k141_103_100 and k141_103_89 and k141_103_90 and k141_103_91 and k141_103_92 and k141_103_93 and k141_103_94 and k141_103_96 and k141_103_97 and k141_103_98 and k141_103_99) or (k141_103_100 and k141_103_88 and k141_103_89 and k141_103_90 and k141_103_91 and k141_103_92 and k141_103_93 and k141_103_94 and k141_103_95 and k141_103_96 and k141_103_97 and k141_103_98 and k141_103_99)

17. NADH dehydrogenase (ubiquinone-8 )
   H+ + Nicotinamide adenine dinucleotide - reduced + Ubiquinone-8 => Nicotinamide adenine dinucleotide + Ubiquinol-8  (cytosol)
   Genes: k141_100_130 or k141_100_35 or k141_103_88 or k141_24_34 or k141_26_65 or (k141_100_35 and k141_103_100 and k141_103_88 and k141_103_89 and k141_103_90 and k141_103_91 and k141_103_92 and k141_103_93 and k141_103_94 and k141_103_95 and k141_103_96 and k141_103_97 and k141_103_98 and k141_103_99) or (k141_103_100 and k141_103_88 and k141_103_89 and k141_103_90 and k141_103_91 and k141_103_92 and k141_103_93 and k141_103_94 and k141_103_95 and k141_103_96 and k141_103_97 and k141_103_98 and k141_103_99 and k141_4_69)

18. NADPH Quinone Reductase (Ubiquinone-8)
   H+ + Nicotinamide adenine dinucleotide phosphate - reduced + Ubiquinone-8 => Nicotinamide adenine dinucleotide phosphate + Ubiquinol-8  (cytosol)
   Genes: k141_151_22 or k141_38_54

19. NAD transhydrogenase, EC 1.6.1.1, 1.6.1.2, 1.6.1.3
   Nicotinamide adenine dinucleotide + Nicotinamide adenine dinucleotide phosphate - reduced => Nicotinamide adenine dinucleotide - reduced + Nicotinamide adenine dinucleotide phosphate  (cytosol)
   Genes: k141_131_9 or k141_4_69 or (k141_131_10 and k141_131_9)

20. Nitrate reductase (Ubiquinol-8)
   2 H+ [cytosol] + Nitrate [cytosol] + Ubiquinol-8 [cytosol] => H2O [cytosol] + 2 H+ [extracellular space] + Nitrite [cytosol] + Ubiquinone-8 [cytosol]
   Genes: k141_63_11 or (k141_193_6 and k141_193_7 and k141_193_9)

21. Nitrite Reductase (NADH), EC 1.7.1.15, 1.7.1.4
   5 H+ + 3 Nicotinamide adenine dinucleotide - reduced + Nitrite => 2 H2O + 3 Nicotinamide adenine dinucleotide + Ammonium  (cytosol)
   Genes: k141_198_28 or (k141_198_28 and k141_198_29)

22. Nitrate reductase (Ubiquinol-8) (periplasm)
   2 H+ [cytosol] + Nitrate [cytosol] + Ubiquinol-8 [cytosol] => H2O [cytosol] + 2 H+ [periplasm] + Nitrite [cytosol] + Ubiquinone-8 [cytosol]
   Genes: (k141_193_6 and k141_193_7 and k141_193_8 and k141_193_9) or (k141_63_10 and k141_63_11 and k141_63_8 and k141_63_9)

23. Polyphosphate kinase
   ATP + Phosphate => ADP + Diphosphate  (cytosol)
   Genes: k141_211_44

24. Polyphosphate kinase
   ATP + Diphosphate => ADP + Inorganic triphosphate  (cytosol)
   Genes: k141_211_44

25. Quinol monooxygenase (Ubiquinol-8)
   2 O2 + Ubiquinol-8 => 2 H+ + 2 Superoxide anion + Ubiquinone-8  (cytosol)
   Genes: k141_38_53

26. Succinate dehyrdogenase
   Flavin adenine dinucleotide reduced + Ubiquinone-8 => Flavin adenine dinucleotide oxidized + Ubiquinol-8  (cytosol)
   Genes: k141_54_3 or (k141_148_162 and k141_148_163 and k141_148_164 and k141_148_165)

27. Succinate dehydrogenase (irreversible)
   Ubiquinone-8 + Succinate => Fumarate + Ubiquinol-8  (cytosol)
   Genes: (k141_148_162 and k141_148_163) or (k141_148_162 and k141_148_163 and k141_148_165) or (k141_148_162 and k141_148_163 and k141_148_164 and k141_148_165)

28. Tetrathionate Dehydrogenase ubiquinone 8  periplasm
   Ubiquinol-8 [cytosol] + Tetrathionate [periplasm] => 2 H+ [periplasm] + Ubiquinone-8 [cytosol] + 2 Thiosulfate [periplasm]
   Genes: k141_37_132

29. Thiosulfate Dehydrogenase menaquinone 8  periplasm
   2 H+ [periplasm] + Menaquinol 8 [cytosol] + Thiosulfate [periplasm] => Hydrogen sulfide [periplasm] + 2 H+ [cytosol] + Menaquinone 8 [cytosol] + Sulfite [periplasm]
   Genes: k141_207_25 and k141_207_26 and k141_255_8

30. Formate Dehydrogenase (menaquinone-8) (periplasm)
   Formate [periplasm] + 2 H+ [cytosol] + Menaquinone 8 [cytosol] => CO2 [periplasm] + H+ [periplasm] + Menaquinol 8 [cytosol]
   Genes: (k141_299_10 and k141_299_11) or (k141_232_4 and k141_232_5 and k141_232_6) or (k141_232_4 and k141_299_10 and k141_299_11) or (k141_299_10 and k141_299_11 and k141_299_9)

31. Cytochrome oxidase bd (menaquinol-8: 2 protons) (periplasm)
   2 H+ [cytosol] + Menaquinol 8 [cytosol] + 0.5 O2 [cytosol] => H2O [cytosol] + 2 H+ [periplasm] + Menaquinone 8 [cytosol]
   Genes: (k141_148_142 and k141_148_143) or (k141_214_8 and k141_214_9) or (k141_148_142 and k141_148_143 and k141_255_15 and k141_255_16)

32. Formate Dehydrogenase (menaquinone-8) (periplasm), EC 1.2.2.1
   Formate [periplasm] + 2 H+ [cytosol] + Menaquinone 8 [cytosol] => CO2 [cytosol] + H+ [periplasm] + Menaquinol 8 [cytosol]
   Genes: (k141_232_4 and k141_232_5 and k141_232_6) or (k141_299_10 and k141_299_11 and k141_299_9)

33. Dimethyl sulfoxide reductase (Menaquinol 8) (periplasm)
   Dimethyl sulfoxide [periplasm] + Menaquinol 8 [cytosol] => Dimethyl sulfide [periplasm] + H2O [periplasm] + Menaquinone 8 [cytosol]
   Genes: k141_255_7 or k141_273_53 or (k141_255_7 and k141_255_8) or (k141_273_52 and k141_273_53) or (k141_255_6 and k141_255_7 and k141_255_8) or (k141_131_22 and k141_131_24 and k141_131_25 and k141_255_7)

34. Glycerol-3-phosphate dehydrogenase (menaquinone-8)
   Glycerol 3-phosphate + Menaquinone 8 => Dihydroxyacetone phosphate + Menaquinol 8  (cytosol)
   Genes: k141_198_83 or (k141_103_56 and k141_103_57) or (k141_103_55 and k141_103_56 and k141_103_57)

35. Nitrate reductase (Menaquinol-8)
   2 H+ [cytosol] + Menaquinol 8 [cytosol] + Nitrate [cytosol] => H2O [cytosol] + 2 H+ [extracellular space] + Menaquinone 8 [cytosol] + Nitrite [cytosol]
   Genes: k141_193_6 and k141_193_7 and k141_193_9 and k141_63_11

36. Hydrogenase (menaquinone8: 2 protons) (periplasm)
   Hydrogen [cytosol] + 2 H+ [cytosol] + Menaquinone 8 [cytosol] => 2 H+ [periplasm] + Menaquinol 8 [cytosol]
   Genes: (k141_196_12 and k141_196_9) or (k141_214_14 and k141_214_15) or (k141_214_13 and k141_214_14 and k141_214_15) or (k141_196_10 and k141_196_11 and k141_196_12 and k141_196_9)

37. Nitrate reductase (Menaquinol-8) (periplasm)
   2 H+ [cytosol] + Menaquinol 8 [cytosol] + Nitrate [cytosol] => H2O [cytosol] + 2 H+ [periplasm] + Menaquinone 8 [cytosol] + Nitrite [cytosol]
   Genes: (k141_63_10 and k141_63_11) or (k141_63_10 and k141_63_11 and k141_63_8) or (k141_193_6 and k141_193_7 and k141_193_8 and k141_193_9) or (k141_63_10 and k141_63_11 and k141_63_8 and k141_63_9)

38. L-Lactate dehydrogenase (menaquinone), EC 1.1.2.3
   L-Lactate + Menaquinone 8 => Menaquinol 8 + Pyruvate  (cytosol)
   Genes: k141_283_58 or (k141_291_5 and k141_291_6 and k141_291_7)

39. Quinol monooxygenase (menaquinol 8)
   Menaquinol 8 + 2 O2 => 2 H+ + Menaquinone 8 + 2 Superoxide anion  (cytosol)
   Genes: k141_38_53

40. NADH dehydrogenase (menaquinone-8 & 0 protons)
   H+ + Menaquinone 8 + Nicotinamide adenine dinucleotide - reduced => Menaquinol 8 + Nicotinamide adenine dinucleotide  (cytosol)
   Genes: k141_100_130 or k141_100_35 or k141_24_34 or k141_26_65 or (k141_103_88 and k141_103_89 and k141_103_90 and k141_103_91 and k141_103_92 and k141_103_95 and k141_103_96 and k141_103_98 and k141_103_99 and k141_133_59) or (k141_100_35 and k141_103_100 and k141_103_88 and k141_103_89 and k141_103_90 and k141_103_91 and k141_103_92 and k141_103_93 and k141_103_94 and k141_103_95 and k141_103_96 and k141_103_97 and k141_103_98 and k141_103_99) or (k141_103_100 and k141_103_88 and k141_103_89 and k141_103_90 and k141_103_91 and k141_103_92 and k141_103_93 and k141_103_94 and k141_103_95 and k141_103_96 and k141_103_97 and k141_103_98 and k141_103_99 and k141_4_69)

41. Tetrathionate Dehydrogenase menaquinone 8  periplasm
   Menaquinol 8 [cytosol] + Tetrathionate [periplasm] => 2 H+ [periplasm] + Menaquinone 8 [cytosol] + 2 Thiosulfate [periplasm]
   Genes: k141_37_132

42. NADH dehydrogenase (menaquinone-8 & 3 protons) (periplasm), EC 1.6.5.3
   4 H+ [cytosol] + Menaquinone 8 [cytosol] + Nicotinamide adenine dinucleotide - reduced [cytosol] => 3 H+ [periplasm] + Menaquinol 8 [cytosol] + Nicotinamide adenine dinucleotide [cytosol]
   Genes: (k141_103_100 and k141_103_89 and k141_103_90 and k141_103_91 and k141_103_92 and k141_103_93 and k141_103_94 and k141_103_96 and k141_103_97 and k141_103_98 and k141_103_99) or (k141_103_100 and k141_103_88 and k141_103_89 and k141_103_90 and k141_103_91 and k141_103_92 and k141_103_93 and k141_103_94 and k141_103_95 and k141_103_96 and k141_103_97 and k141_103_98 and k141_103_99)

43. Trimethylamine N-oxide reductase (menaquinol 8) (periplasm)
   H+ [periplasm] + Menaquinol 8 [cytosol] + Trimethylamine N-oxide [periplasm] => H2O [periplasm] + Menaquinone 8 [cytosol] + Trimethylamine [periplasm]
   Genes: k141_273_53 or (k141_100_137 and k141_100_138) or (k141_273_52 and k141_273_53)

44. NADPH Quinone Reductase (Menaquinone-8)
   H+ + Menaquinone 8 + Nicotinamide adenine dinucleotide phosphate - reduced => Menaquinol 8 + Nicotinamide adenine dinucleotide phosphate  (cytosol)
   Genes: k141_100_130 or k141_38_54 or (k141_103_95 and k141_211_9)

45. Thiosulfate Dehydrogenase Demethylmenaquinol 8  periplasm
   2-Demethylmenaquinol 8 [cytosol] + 2 H+ [periplasm] + Thiosulfate [periplasm] => 2-Demethylmenaquinone 8 [cytosol] + Hydrogen sulfide [periplasm] + 2 H+ [cytosol] + Sulfite [periplasm]
   Genes: k141_207_25 and k141_207_26 and k141_255_8

46. Glycerol-3-phosphate dehydrogenase (demethylmenaquinone-8), EC 1.1.99.5
   2-Demethylmenaquinone 8 + Glycerol 3-phosphate => 2-Demethylmenaquinol 8 + Dihydroxyacetone phosphate  (cytosol)
   Genes: (k141_103_56 and k141_103_57) or (k141_103_55 and k141_103_56 and k141_103_57)

47. Dimethyl sulfoxide reductase (Demethylmenaquinol 8) (periplasm)
   2-Demethylmenaquinol 8 [cytosol] + Dimethyl sulfoxide [periplasm] => 2-Demethylmenaquinone 8 [cytosol] + Dimethyl sulfide [periplasm] + H2O [periplasm]
   Genes: k141_255_7 or k141_273_53 or (k141_255_7 and k141_255_8) or (k141_273_52 and k141_273_53) or (k141_255_6 and k141_255_7 and k141_255_8)

48. Hydrogenase (Demethylmenaquinone-8: 2 protons) (periplasm), EC 1.18.99.1
   2-Demethylmenaquinone 8 [cytosol] + Hydrogen [cytosol] + 2 H+ [cytosol] => 2-Demethylmenaquinol 8 [cytosol] + 2 H+ [periplasm]
   Genes: (k141_196_12 and k141_196_9) or (k141_214_14 and k141_214_15) or (k141_214_13 and k141_214_14 and k141_214_15) or (k141_196_10 and k141_196_11 and k141_196_12 and k141_196_9)

49. Tetrathionate Dehydrogenase Demethylmenaquinol 8 periplasm
   2-Demethylmenaquinol 8 [cytosol] + Tetrathionate [periplasm] => 2-Demethylmenaquinone 8 [cytosol] + 2 H+ [periplasm] + 2 Thiosulfate [periplasm]
   Genes: k141_37_132

50. NADH dehydrogenase (demethylmenaquinone-8 & 3 protons) (periplasm), EC 1.6.5.3
   2-Demethylmenaquinone 8 [cytosol] + 4 H+ [cytosol] + Nicotinamide adenine dinucleotide - reduced [cytosol] => 2-Demethylmenaquinol 8 [cytosol] + 3 H+ [periplasm] + Nicotinamide adenine dinucleotide [cytosol]
   Genes: (k141_103_100 and k141_103_89 and k141_103_90 and k141_103_91 and k141_103_92 and k141_103_93 and k141_103_94 and k141_103_96 and k141_103_97 and k141_103_98 and k141_103_99) or (k141_103_100 and k141_103_88 and k141_103_89 and k141_103_90 and k141_103_91 and k141_103_92 and k141_103_93 and k141_103_94 and k141_103_95 and k141_103_96 and k141_103_97 and k141_103_98 and k141_103_99)

51. Trimethylamine N-oxide reductase (demethylmenaquinol 8) (periplasm)
   2-Demethylmenaquinol 8 [cytosol] + H+ [periplasm] + Trimethylamine N-oxide [periplasm] => 2-Demethylmenaquinone 8 [cytosol] + H2O [periplasm] + Trimethylamine [periplasm]
   Genes: k141_273_53 or (k141_100_137 and k141_100_138) or (k141_273_52 and k141_273_53)

52. NADH dehydrogenase (demethylmenaquinone-8 & 0 protons)
   2-Demethylmenaquinone 8 + H+ + Nicotinamide adenine dinucleotide - reduced => 2-Demethylmenaquinol 8 + Nicotinamide adenine dinucleotide  (cytosol)
   Genes: k141_100_130 or k141_100_35 or k141_24_34 or k141_26_65 or (k141_103_88 and k141_103_89 and k141_103_90 and k141_103_91 and k141_103_92 and k141_103_95 and k141_103_96 and k141_103_98 and k141_103_99 and k141_133_59) or (k141_100_35 and k141_103_100 and k141_103_88 and k141_103_89 and k141_103_90 and k141_103_91 and k141_103_92 and k141_103_93 and k141_103_94 and k141_103_95 and k141_103_96 and k141_103_97 and k141_103_98 and k141_103_99) or (k141_103_100 and k141_103_88 and k141_103_89 and k141_103_90 and k141_103_91 and k141_103_92 and k141_103_93 and k141_103_94 and k141_103_95 and k141_103_96 and k141_103_97 and k141_103_98 and k141_103_99 and k141_4_69)

53. NADPH Quinone Reductase (2-Demethylmenaquinone-8)
   2-Demethylmenaquinone 8 + H+ + Nicotinamide adenine dinucleotide phosphate - reduced => 2-Demethylmenaquinol 8 + Nicotinamide adenine dinucleotide phosphate  (cytosol)
   Genes: k141_38_54

54. Thiosulfate Dehydrogenase ubiquinone 8  periplasm
   2 H+ [periplasm] + Ubiquinol-8 [cytosol] + Thiosulfate [periplasm] => Hydrogen sulfide [periplasm] + 2 H+ [cytosol] + Ubiquinone-8 [cytosol] + Sulfite [periplasm]
   Genes: k141_207_25 and k141_207_26 and k141_255_8

55. NAD(P) transhydrogenase, EC 1.6.1.1
   2 H+ [extracellular space] + Nicotinamide adenine dinucleotide - reduced [cytosol] + Nicotinamide adenine dinucleotide phosphate [cytosol] => 2 H+ [cytosol] + Nicotinamide adenine dinucleotide [cytosol] + Nicotinamide adenine dinucleotide phosphate - reduced [cytosol]
   Genes: k141_4_69

56. NAD(P) transhydrogenase (periplasm), EC 1.6.1.1
   2 H+ [periplasm] + Nicotinamide adenine dinucleotide - reduced [cytosol] + Nicotinamide adenine dinucleotide phosphate [cytosol] => 2 H+ [cytosol] + Nicotinamide adenine dinucleotide [cytosol] + Nicotinamide adenine dinucleotide phosphate - reduced [cytosol]
   Genes: k141_4_69 or (k141_131_10 and k141_131_9)

57. Thioredoxin reductase (NADPH), EC 1.6.4.5, 1.8.1.9
   H+ + Nicotinamide adenine dinucleotide phosphate - reduced + Oxidized thioredoxin => Nicotinamide adenine dinucleotide phosphate + Reduced thioredoxin  (cytosol)
   Genes: k141_194_21 or k141_198_175 or k141_236_16 or k141_255_14 or k141_285_63 or k141_73_16 or (k141_198_175 and k141_73_16) or (k141_255_14 and k141_285_63) or (k141_255_14 and k141_73_16)

58. Trithionate Reductase
   Ubiquinol-8 [cytosol] + Trithionate [extracellular space] => 4 H+ [cytosol] + Ubiquinone-8 [cytosol] + Sulfite [extracellular space] + Thiosulfate [extracellular space]
   Genes: k141_37_132

59. Crotonobetainyl-CoA: carnitine CoA transferase, EC 2.8.3.21
   L-Carnitine + Crotonobetainyl-CoA <=> L-Carnitinyl-CoA + Crotonobetaine  (cytosol)
   Genes: k141_26_73

60. Carnityl-CoA dehydratse, EC 4.2.1.149
   L-Carnitinyl-CoA <=> Crotonobetainyl-CoA + H2O  (cytosol)
   Genes: k141_26_75

Genes: k141_24_10, k141_24_11, k141_24_12, k141_24_13, k141_24_14, k141_24_15, k141_24_16, k141_24_9, k141_24_8, k141_210_9, k141_26_73, k141_26_75, k141_181_13, k141_181_14, k141_148_142, k141_255_15, k141_148_143, k141_181_12, k141_181_15, k141_181_16, k141_214_9, k141_214_8, k141_255_16, k141_148_141, k141_255_7, k141_273_53, k141_255_8, k141_273_52, k141_255_6, k141_131_22, k141_131_24, k141_131_25, k141_299_10, k141_299_11, k141_232_4, k141_232_5, k141_232_6, k141_299_9, k141_198_83, k141_103_56, k141_103_57, k141_103_55, k141_148_40, k141_272_13, k141_196_12, k141_196_9, k141_214_14, k141_214_15, k141_214_13, k141_196_10, k141_196_11, k141_133_59, k141_133_60, k141_133_61, k141_133_62, k141_133_63, k141_133_64, k141_211_30, k141_68_18, k141_31_3, k141_31_4, k141_31_5, k141_283_58, k141_291_5, k141_291_6, k141_291_7, k141_100_130, k141_100_35, k141_24_34, k141_26_65, k141_103_88, k141_103_89, k141_103_90, k141_103_91, k141_103_92, k141_103_95, k141_103_96, k141_103_98, k141_103_99, k141_103_100, k141_103_93, k141_103_94, k141_103_97, k141_4_69, k141_151_22, k141_38_54, k141_211_9, k141_131_9, k141_131_10, k141_63_11, k141_193_6, k141_193_7, k141_193_9, k141_193_8, k141_63_10, k141_63_8, k141_63_9, k141_198_28, k141_198_29, k141_148_5, k141_211_44, k141_38_53, k141_54_3, k141_148_162, k141_148_163, k141_148_164, k141_148_165, k141_37_132, k141_100_137, k141_100_138, k141_194_21, k141_198_175, k141_236_16, k141_255_14, k141_285_63, k141_73_16, k141_207_25, k141_207_26